One subsystem of iDJ1518 (MetaSys-LISBP/ethanolamine_metabolism), a genome-scale metabolic model of Escherichia coli str. K-12 substr. MG1655: 14 reactions and 22 genes.
The model file names no subsystems; reactions are grouped by the subsystem or pathway that their identifiers have in BiGG, VMH, KEGG or MetaCyc, so a group may be only a fragment of its pathway.

1. Fumarate reductase, EC 1.3.99.1
   2-Demethylmenaquinol 8 + Fumarate => 2-Demethylmenaquinone 8 + Succinate  (cytosol)
   Genes: frdC and frdD and frdB and frdA

2. Succinyl-CoA synthetase (ADP-forming), EC 6.2.1.5
   ATP + CoA + Succinate <=> ADP + Phosphate + Succinyl-CoA  (cytosol)
   Genes: sucD and sucC

3. Fumarase, EC 4.2.1.2
   Fumarate + H2O <=> L-Malate  (cytosol)
   Genes: fumA or fumB or fumC

4. Malate dehydrogenase, EC 1.1.1.299, 1.1.1.37
   L-Malate + NAD+ <=> H+ + NADH + Oxaloacetate  (cytosol)
   Genes: mdh

5. Citrate synthase, EC 2.3.3.1, 2.3.3.16, 2.3.3.3
   Acetyl-CoA + H2O + Oxaloacetate => Citrate + CoA + H+  (cytosol)
   Genes: gltA

6. Aconitase (half-reaction A, Citrate hydro-lyase), EC 4.2.1.3
   Citrate <=> Cis-Aconitate + H2O  (cytosol)
   Genes: acnB or acnA

7. Aconitase (half-reaction B, Isocitrate hydro-lyase), EC 4.2.1.3
   Cis-Aconitate + H2O <=> Isocitrate  (cytosol)
   Genes: acnB or acnA

8. Isocitrate dehydrogenase (NADP), EC 1.1.1.42
   Isocitrate + NADP+ <=> 2-Oxoglutarate + CO2 + NADPH  (cytosol)
   Genes: icd

9. 2-Oxogluterate dehydrogenase, EC 1.2.1.52, 1.2.4.2, 1.8.1.4
   2-Oxoglutarate + CoA + NAD+ => CO2 + NADH + Succinyl-CoA  (cytosol)
   Genes: sucB and lpd and sucA

10. Citrate lyase, EC 4.1.3.6
   Citrate => Acetate + Oxaloacetate  (cytosol)
   Genes: citX and citD and citE and citF

11. Malate dehydrogenase (ubiquinone 8 as acceptor)
   L-Malate + Ubiquinone-8 => Oxaloacetate + Ubiquinol-8  (cytosol)
   Genes: mqo

12. Malate dehydrogenase (menaquinone 8 as acceptor)
   L-Malate + Menaquinone 8 => Menaquinol 8 + Oxaloacetate  (cytosol)
   Genes: mqo

13. Fumarate reductase
   Fumarate + Menaquinol 8 => Menaquinone 8 + Succinate  (cytosol)
   Genes: frdC and frdD and frdB and frdA

14. Malate oxidase, EC 1.1.5.4
   L-Malate + O2 => Hydrogen peroxide + Oxaloacetate  (cytosol)

Subsystem: Citric Acid Cycle